Pathway: Metabolic pathways - Aromatoleum aromaticum (part 3 of 8)
KEGG pathway eba01100
Organism: Aromatoleum aromaticum (Prokaryotes > Bacteria > Betaproteobacteria > Aromatoleum)
Genes are placed on KEGG's reference pathway by orthology. The organism may not use every step.

Ubiquinone biosynthesis, O2-independent, prokaryotes, chorismate (+ polyprenyl-PP) => ubiquinol (module M00989, complete in this genome)
8) 5-Methoxy-2-methyl-3-(all-trans-polyprenyl)benzene-1,4-diol <=> 3-Demethylubiquinol. 5-Methoxy-2-methyl-3-(all-trans-polyprenyl)benzene-1,4-diol + Prephenate + Acceptor <=> 3-Demethylubiquinol + Phenylpyruvate + CO2 + Reduced acceptor (R13441, EC 1.97.1.15). Catalysed by 2-(all-trans-polyprenyl)phenol 6-hydroxylase (prephenate) UbiU: ebA3595; 2-(all-trans-polyprenyl)phenol 6-hydroxylase (prephenate) UbiV: ebA3592.
9) 3-Demethylubiquinol <=> Ubiquinol. Reaction R12657 (ubiG), as in step 9 of module M00117.

PreQ1 biosynthesis, GTP => 7-Aminomethyl-7-deazaguanine (module M00988, complete in this genome)
1) GTP <=> Formamidopyrimidine nucleoside triphosphate. Reaction R00428 (folE, ebA4438), as in step 1 of module M00126.
2) Formamidopyrimidine nucleoside triphosphate <=> 2,5-Diaminopyrimidine nucleoside triphosphate. Reaction R05046 (folE, ebA4438), as in step 2 of module M00126.
3) 2,5-Diaminopyrimidine nucleoside triphosphate <=> 2,5-Diamino-6-(5'-triphosphoryl-3',4'-trihydroxy-2'-oxopentyl)-amino-4-oxopyrimidine. Reaction R05048 (folE, ebA4438), as in step 3 of module M00126.
4) 2,5-Diamino-6-(5'-triphosphoryl-3',4'-trihydroxy-2'-oxopentyl)-amino-4-oxopyrimidine <=> 7,8-Dihydroneopterin 3'-triphosphate. Reaction R04639 (folE, ebA4438), as in step 4 of module M00126.
5) 7,8-Dihydroneopterin 3'-triphosphate <=> 6-Carboxy-5,6,7,8-tetrahydropterin. 7,8-Dihydroneopterin 3'-triphosphate + H2O <=> 6-Carboxy-5,6,7,8-tetrahydropterin + Acetaldehyde + Triphosphate (R09959, EC 4.1.2.50). Catalysed by 6-pyruvoyltetrahydropterin/6-carboxytetrahydropterin synthase: queD (ebA642).
6) 6-Carboxy-5,6,7,8-tetrahydropterin <=> 7-Carboxy-7-carbaguanine. 6-Carboxy-5,6,7,8-tetrahydropterin <=> 7-Carboxy-7-carbaguanine + Ammonia (R10002, EC 4.3.99.3). Catalysed by 7-carboxy-7-deazaguanine synthase: queE (ebA2656).
7) 7-Carboxy-7-carbaguanine <=> 7-Cyano-7-carbaguanine. 2 ATP + Ammonia + 7-Carboxy-7-carbaguanine <=> 2 AMP + 2 Diphosphate + 7-Cyano-7-carbaguanine (R09978, EC 6.3.4.20). Catalysed by 7-cyano-7-deazaguanine synthase: queC (ebA2659).
8) 7-Cyano-7-carbaguanine <=> 7-Aminomethyl-7-carbaguanine. 7-Aminomethyl-7-carbaguanine + 2 NADP+ <=> 7-Cyano-7-carbaguanine + 2 NADPH + 2 H+ (R07605, EC 1.7.1.13). Catalysed by 7-cyano-7-deazaguanine reductase: queF (ebA1782).

Shikimate pathway, phosphoenolpyruvate + erythrose-4P => chorismate (module M00022, complete in this genome)
1) Phosphoenolpyruvate + D-Erythrose 4-phosphate <=> 2-Dehydro-3-deoxy-D-arabino-heptonate 7-phosphate. Phosphoenolpyruvate + D-Erythrose 4-phosphate + H2O <=> 2-Dehydro-3-deoxy-D-arabino-heptonate 7-phosphate + Orthophosphate (R01826, EC 2.5.1.54). Catalysed by 3-deoxy-7-phosphoheptulonate synthase: aroG (ebA1026), aroA (ebA6035).
2) 2-Dehydro-3-deoxy-D-arabino-heptonate 7-phosphate <=> 3-Dehydroquinate. 2-Dehydro-3-deoxy-D-arabino-heptonate 7-phosphate <=> 3-Dehydroquinate + Orthophosphate (R03083, EC 4.2.3.4). Catalysed by 3-dehydroquinate synthase: aroB (ebA2256).
3) 3-Dehydroquinate <=> 3-Dehydroshikimate. 3-Dehydroquinate <=> 3-Dehydroshikimate + H2O (R03084, EC 4.2.1.10). Catalysed by 3-dehydroquinate dehydratase I: aroC (ebA234); 3-dehydroquinate dehydratase II: aroQ (ebA1471).
4) 3-Dehydroshikimate <=> Shikimate. Shikimate + NADP+ <=> 3-Dehydroshikimate + NADPH + H+ (R02413, EC 1.1.1.25). Catalysed by shikimate dehydrogenase: aroE (ebA1735).
5) Shikimate <=> Shikimate 3-phosphate. ATP + Shikimate <=> ADP + Shikimate 3-phosphate (R02412, EC 2.7.1.71). Catalysed by shikimate kinase: aroK (ebA2258).
6) Shikimate 3-phosphate <=> 5-O-(1-Carboxyvinyl)-3-phosphoshikimate. Phosphoenolpyruvate + Shikimate 3-phosphate <=> Orthophosphate + 5-O-(1-Carboxyvinyl)-3-phosphoshikimate (R03460, EC 2.5.1.19). Catalysed by 3-phosphoshikimate 1-carboxyvinyltransferase: aroO (ebA904).
7) 5-O-(1-Carboxyvinyl)-3-phosphoshikimate <=> Chorismate. 5-O-(1-Carboxyvinyl)-3-phosphoshikimate <=> Chorismate + Orthophosphate (R01714, EC 4.2.3.5). Catalysed by chorismate synthase: aroC (ebA4753).

UDP-MurNAc biosynthesis, Fru-6P => UDP-MurNAc (module M00995, complete in this genome)
1) D-Fructose 6-phosphate <=> D-Glucosamine 6-phosphate. L-Glutamine + D-Fructose 6-phosphate <=> L-Glutamate + D-Glucosamine 6-phosphate (R00768, EC 2.6.1.16). Catalysed by glutamine---fructose-6-phosphate transaminase (isomerizing): glmS (ebA2244).
2) D-Glucosamine 6-phosphate <=> alpha-D-Glucosamine 1-phosphate. alpha-D-Glucosamine 1-phosphate <=> D-Glucosamine 6-phosphate (R02060, EC 5.4.2.10). Catalysed by phosphoglucosamine mutase: MRSA (ebA4825).
3) alpha-D-Glucosamine 1-phosphate <=> N-Acetyl-alpha-D-glucosamine 1-phosphate. Acetyl-CoA + alpha-D-Glucosamine 1-phosphate <=> CoA + N-Acetyl-alpha-D-glucosamine 1-phosphate (R05332, EC 2.3.1.157). Catalysed by bifunctional UDP-N-acetylglucosamine pyrophosphorylase / glucosamine-1-phosphate N-acetyltransferase: GLMU (ebA2245).
4) N-Acetyl-alpha-D-glucosamine 1-phosphate <=> UDP-N-acetyl-alpha-D-glucosamine. UTP + N-Acetyl-alpha-D-glucosamine 1-phosphate <=> Diphosphate + UDP-N-acetyl-alpha-D-glucosamine (R00416, EC 2.7.7.23). Catalysed by bifunctional UDP-N-acetylglucosamine pyrophosphorylase / glucosamine-1-phosphate N-acetyltransferase: GLMU.
5) UDP-N-acetyl-alpha-D-glucosamine <=> UDP-N-acetyl-3-(1-carboxyvinyl)-D-glucosamine. Phosphoenolpyruvate + UDP-N-acetyl-alpha-D-glucosamine <=> UDP-N-acetyl-3-(1-carboxyvinyl)-D-glucosamine + Orthophosphate (R00660, EC 2.5.1.7). Catalysed by UDP-N-acetylglucosamine 1-carboxyvinyltransferase: murA (ebA1302).
6) UDP-N-acetyl-3-(1-carboxyvinyl)-D-glucosamine <=> UDP-N-acetylmuramate. UDP-N-acetylmuramate + NAD+ <=> UDP-N-acetyl-3-(1-carboxyvinyl)-D-glucosamine + NADH + H+ (R03191, EC 1.3.1.98). Catalysed by UDP-N-acetylmuramate dehydrogenase: murB (ebA3410). Alternatively: UDP-N-acetylmuramate + NADP+ <=> UDP-N-acetyl-3-(1-carboxyvinyl)-D-glucosamine + NADPH + H+ (R03192, EC 1.3.1.98). Catalysed by UDP-N-acetylmuramate dehydrogenase: murB.

Tryptophan biosynthesis, chorismate => tryptophan (module M00023, complete in this genome)
1) Chorismate <=> Anthranilate. Chorismate + Ammonia <=> Anthranilate + Pyruvate + H2O (R00985, EC 4.1.3.27). Catalysed by anthranilate synthase component I: trpE (ebA4177); anthranilate synthase component II: pabA (ebA4199). Alternatively: Chorismate + L-Glutamine <=> Anthranilate + Pyruvate + L-Glutamate (R00986, EC 4.1.3.27). Catalysed by anthranilate synthase component I: trpE; anthranilate synthase component II: pabA.
2) Anthranilate <=> N-(5-Phospho-D-ribosyl)anthranilate. N-(5-Phospho-D-ribosyl)anthranilate + Diphosphate <=> Anthranilate + 5-Phospho-alpha-D-ribose 1-diphosphate (R01073, EC 2.4.2.18). Catalysed by anthranilate phosphoribosyltransferase: trpD (ebA4200).
3) N-(5-Phospho-D-ribosyl)anthranilate <=> 1-(2-Carboxyphenylamino)-1-deoxy-D-ribulose 5-phosphate (R03509, EC 5.3.1.24). Catalysed by phosphoribosylanthranilate isomerase: trpF (ebB163).
4) 1-(2-Carboxyphenylamino)-1-deoxy-D-ribulose 5-phosphate <=> Indoleglycerol phosphate. 1-(2-Carboxyphenylamino)-1-deoxy-D-ribulose 5-phosphate <=> Indoleglycerol phosphate + CO2 + H2O (R03508, EC 4.1.1.48). Catalysed by indole-3-glycerol phosphate synthase: trpC (ebA4201).
5) Indoleglycerol phosphate <=> L-Tryptophan. L-Serine + Indoleglycerol phosphate <=> L-Tryptophan + D-Glyceraldehyde 3-phosphate + H2O (R02722, EC 4.2.1.20). Catalysed by tryptophan synthase alpha chain: trpA (ebA4776); tryptophan synthase beta chain: ebA4109, trpB (ebA4775).

Glyoxylate cycle (module M00012, complete in this genome)
1) Acetyl-CoA + Oxaloacetate <=> Citrate. Reaction R00351 (gltA), as in step 1 of module M00009.
2) Citrate <=> cis-Aconitate. Reaction R01325 (acnB, acnA, acnA2), as in step 2 of module M00009.
3) cis-Aconitate <=> Isocitrate. Reaction R01900 (acnB, acnA, acnA2), as in step 2 of module M00009.
4) Isocitrate <=> Glyoxylate. Isocitrate <=> Succinate + Glyoxylate (R00479, EC 4.1.3.1). Catalysed by isocitrate/methylisocitrate lyase: aceA (ebA4473).
5) Acetyl-CoA + Glyoxylate <=> (S)-Malate. (S)-Malate + CoA <=> Acetyl-CoA + H2O + Glyoxylate (R00472, EC 2.3.3.9). Catalysed by malate synthase: glcB (ebA819).
6) (S)-Malate <=> Oxaloacetate. Reaction R00342 (mdh), as in step 10 of module M00009.

Toluene degradation, anaerobic, toluene => benzoyl-CoA (module M00418, complete in this genome)
1) Toluene <=> Benzylsuccinate. Toluene + Fumarate <=> Benzylsuccinate (R05598, EC 4.1.99.11). Catalysed by benzylsuccinate synthase alpha subunit: bssA (c2A304).
2) Benzylsuccinate <=> Benzylsuccinyl-CoA. Benzylsuccinate + Succinyl-CoA <=> Benzylsuccinyl-CoA + Succinate (R05588, EC 2.8.3.15). Catalysed by benzylsuccinate CoA-transferase BbsE subunit: bbsE (c2A312); benzylsuccinate CoA-transferase BbsF subunit: bbsF (c2A311).
3) Benzylsuccinyl-CoA <=> E-Phenylitaconyl-CoA. Benzylsuccinyl-CoA + 2 Electron-transferring flavoprotein <=> E-Phenylitaconyl-CoA + 2 Reduced electron-transferring flavoprotein (R05584, EC 1.3.8.3). Catalysed by (R)-benzylsuccinyl-CoA dehydrogenase: bbsG (c2A310).
4) E-Phenylitaconyl-CoA <=> (2S)-[(R)-Hydroxy(phenyl)methyl]succinyl-CoA. E-Phenylitaconyl-CoA + H2O <=> (2S)-[(R)-Hydroxy(phenyl)methyl]succinyl-CoA (R05599, EC 4.2.1.180). Catalysed by (E)-benzylidenesuccinyl-CoA hydratase: bbsH (c2A309).
5) (2S)-[(R)-Hydroxy(phenyl)methyl]succinyl-CoA <=> (S)-2-Benzoylsuccinyl-CoA. (2S)-[(R)-Hydroxy(phenyl)methyl]succinyl-CoA + NAD+ <=> (S)-2-Benzoylsuccinyl-CoA + NADH + H+ (R05575, EC 1.1.1.429). Catalysed by (2S)-[(R)-hydroxy(phenyl)methyl]-succinyl-CoA dehydrogenase BbsC subunit: bbsC (c2A314); (2S)-[(R)-hydroxy(phenyl)methyl]-succinyl-CoA dehydrogenase BbsD subunit: bbsD (c2A313).
6) (S)-2-Benzoylsuccinyl-CoA <=> Benzoyl-CoA. (S)-2-Benzoylsuccinyl-CoA + CoA <=> Benzoyl-CoA + Succinyl-CoA (R05587, EC 2.3.1.310). Catalysed by benzoylsuccinyl-CoA thiolase BbsA subunit: bbsA (c2A316); benzoylsuccinyl-CoA thiolase BbsB subunit: bbsB (c2A315).

Threonine biosynthesis, aspartate => homoserine => threonine (module M00018, complete in this genome)
1) L-Aspartate <=> 4-Phospho-L-aspartate. Reaction R00480 (lysC), as in step 1 of module M00016.
2) 4-Phospho-L-aspartate <=> L-Aspartate 4-semialdehyde. Reaction R02291 (asd), as in step 2 of module M00016.
3) L-Aspartate 4-semialdehyde <=> L-Homoserine. L-Homoserine + NAD+ <=> L-Aspartate 4-semialdehyde + NADH + H+ (R01773, EC 1.1.1.3). Catalysed by homoserine dehydrogenase: thrA (ebA4952). Alternatively: L-Homoserine + NADP+ <=> L-Aspartate 4-semialdehyde + NADPH + H+ (R01775, EC 1.1.1.3). Catalysed by homoserine dehydrogenase: thrA.
4) L-Homoserine <=> O-Phospho-L-homoserine. ATP + L-Homoserine <=> ADP + O-Phospho-L-homoserine (R01771, EC 2.7.1.39). Catalysed by phosphoserine / homoserine phosphotransferase: thrH (ebA3466); homoserine kinase type II: thrB (ebA3979).
5) O-Phospho-L-homoserine <=> L-Threonine. O-Phospho-L-homoserine + H2O <=> L-Threonine + Orthophosphate (R01466, EC 4.2.3.1). Catalysed by threonine synthase: thrC (ebA4955).

Trehalose biosynthesis, D-glucose-1P => trehalose (module M00565, complete in this genome)
1) D-Glucose 1-phosphate <=> ADP-glucose. ATP + D-Glucose 1-phosphate <=> Diphosphate + ADP-glucose (R00948, EC 2.7.7.27). Catalysed by glucose-1-phosphate adenylyltransferase: glgC (ebA6921).
2) ADP-glucose <=> Amylose. ADP-glucose + Amylose <=> ADP + Amylose (R02421, EC 2.4.1.21). Catalysed by starch synthase: glgA (ebA6917).
3) Amylose <=> Starch (R02110, EC 2.4.1.18). Catalysed by 1,4-alpha-glucan branching enzyme: glgB (ebA7003).
4) Starch <=> Maltodextrin. Starch + n H2O <=> (n+1) Maltodextrin (R11261, EC 3.2.1.68). Catalysed by isoamylase: glgX (ebA6923).
5) Maltodextrin <=> 1-alpha-D-[(1->4)-alpha-D-Glucosyl](n-1)-alpha-D-glucopyranoside (R01824, EC 5.4.99.15). Catalysed by (1->4)-alpha-D-glucan 1-alpha-D-glucosylmutase: treY (ebA6918).
6) 1-alpha-D-[(1->4)-alpha-D-Glucosyl](n-1)-alpha-D-glucopyranoside <=> alpha,alpha-Trehalose. 1-alpha-D-[(1->4)-alpha-D-Glucosyl](n-1)-alpha-D-glucopyranoside + H2O <=> alpha,alpha-Trehalose + Maltodextrin (R11256, EC 3.2.1.141). Catalysed by maltooligosyltrehalose trehalohydrolase: ebA6920.

Ornithine biosynthesis, glutamate => ornithine (module M00028, complete in this genome)
1) L-Glutamate <=> N-Acetyl-L-glutamate. Acetyl-CoA + L-Glutamate <=> CoA + N-Acetyl-L-glutamate (R00259, EC 2.3.1.1). Catalysed by glutamate N-acetyltransferase / amino-acid N-acetyltransferase: argJ (ebA1431); amino-acid N-acetyltransferase: argA (ebA1090).
2) N-Acetyl-L-glutamate <=> N-Acetyl-L-glutamate 5-phosphate. ATP + N-Acetyl-L-glutamate <=> ADP + N-Acetyl-L-glutamate 5-phosphate (R02649, EC 2.7.2.8). Catalysed by acetylglutamate kinase: argB (ebA4330).
3) N-Acetyl-L-glutamate 5-phosphate <=> N-Acetyl-L-glutamate 5-semialdehyde. N-Acetyl-L-glutamate 5-semialdehyde + Orthophosphate + NADP+ <=> N-Acetyl-L-glutamate 5-phosphate + NADPH + H+ (R03443, EC 1.2.1.38). Catalysed by N-acetyl-gamma-glutamyl-phosphate reductase: argC (ebA935).
4) N-Acetyl-L-glutamate 5-semialdehyde <=> N-Acetylornithine. N-Acetylornithine + 2-Oxoglutarate <=> N-Acetyl-L-glutamate 5-semialdehyde + L-Glutamate (R02283, EC 2.6.1.11). Catalysed by acetylornithine/N-succinyldiaminopimelate aminotransferase: argD.
5) N-Acetylornithine <=> L-Ornithine. N-Acetylornithine + L-Glutamate <=> L-Ornithine + N-Acetyl-L-glutamate (R02282, EC 2.3.1.35). Catalysed by glutamate N-acetyltransferase / amino-acid N-acetyltransferase: argJ.

Guanine ribonucleotide biosynthesis, IMP => GDP,GTP (module M00050, complete in this genome)
1) IMP <=> Xanthosine 5'-phosphate. IMP + NAD+ + H2O <=> Xanthosine 5'-phosphate + NADH + H+ (R01130, EC 1.1.1.205). Catalysed by IMP dehydrogenase: guaB (ebA6647).
2) Xanthosine 5'-phosphate <=> GMP. ATP + Xanthosine 5'-phosphate + Ammonia <=> AMP + Diphosphate + GMP (R01230, EC 6.3.5.2). Catalysed by GMP synthase (glutamine-hydrolysing): guaA (ebA6645). Alternatively: ATP + Xanthosine 5'-phosphate + L-Glutamine + H2O <=> AMP + Diphosphate + GMP + L-Glutamate (R01231, EC 6.3.5.2). Catalysed by GMP synthase (glutamine-hydrolysing): guaA.
3) GMP <=> GDP. ATP + GMP <=> ADP + GDP (R00332, EC 2.7.4.8). Catalysed by guanylate kinase: gmk (ebA3494).
4) GDP <=> GTP. ATP + GDP <=> ADP + GTP (R00330, EC 2.7.4.6). Catalysed by nucleoside-diphosphate kinase: ndk (ebB37).

Pyrimidine ribonucleotide biosynthesis, UMP => UDP/UTP,CDP/CTP (module M00052, complete in this genome)
1) UMP <=> UDP. ATP + UMP <=> ADP + UDP (R00158, EC 2.7.4.22). Catalysed by uridylate kinase: pyrH (ebA5988).
2) UDP <=> UTP. ATP + UDP <=> ADP + UTP (R00156, EC 2.7.4.6). Catalysed by nucleoside-diphosphate kinase: ndk.
3) UTP <=> CTP. ATP + UTP + Ammonia <=> ADP + Orthophosphate + CTP (R00571, EC 6.3.4.2). Catalysed by CTP synthase: pyrG (ebA6159). Alternatively: ATP + UTP + L-Glutamine + H2O <=> ADP + Orthophosphate + CTP + L-Glutamate (R00573, EC 6.3.4.2). Catalysed by CTP synthase: pyrG.
4) CTP <=> CDP. ATP + CDP <=> ADP + CTP (R00570, EC 2.7.4.6). Catalysed by nucleoside-diphosphate kinase: ndk.

ADP-LDmanHep biosynthesis, sedoheptulose-7P => ADP-LDmanHep (module M00064, complete in this genome)
1) Sedoheptulose 7-phosphate <=> D-glycero-beta-D-manno-Heptose 7-phosphate (R05645, EC 5.3.1.28). Catalysed by D-sedoheptulose 7-phosphate isomerase: gmhA (ebA1463).
2) D-glycero-beta-D-manno-Heptose 7-phosphate <=> D-glycero-beta-D-manno-Heptose 1,7-bisphosphate. ATP + D-glycero-beta-D-manno-Heptose 7-phosphate <=> ADP + D-glycero-beta-D-manno-Heptose 1,7-bisphosphate (R05646, EC 2.7.1.167). Catalysed by D-glycero-beta-D-manno-heptose-7-phosphate kinase: rfaE (ebA4001).
3) D-glycero-beta-D-manno-Heptose 1,7-bisphosphate <=> D-glycero-beta-D-manno-Heptose 1-phosphate. D-glycero-beta-D-manno-Heptose 1,7-bisphosphate + H2O <=> D-glycero-beta-D-manno-Heptose 1-phosphate + Orthophosphate (R05647, EC 3.1.3.82). Catalysed by D-glycero-D-manno-heptose 1,7-bisphosphate phosphatase: ebA1328, ebA6910.
4) D-glycero-beta-D-manno-Heptose 1-phosphate <=> ADP-D-glycero-beta-D-manno-heptose. ATP + D-glycero-beta-D-manno-Heptose 1-phosphate <=> Diphosphate + ADP-D-glycero-beta-D-manno-heptose (R05644, EC 2.7.7.70). Catalysed by D-glycero-beta-D-manno-heptose 1-phosphate adenylyltransferase: ebB144.
5) ADP-D-glycero-beta-D-manno-heptose <=> ADP-L-glycero-beta-D-manno-heptose (R05176, EC 5.1.3.20). Catalysed by ADP-L-glycero-D-manno-heptose 6-epimerase: wcaG (ebA3999).

NAD biosynthesis, aspartate => quinolinate => NAD (module M00115, complete in this genome)
1) L-Aspartate <=> Iminoaspartate. L-Aspartate + Oxygen <=> Iminoaspartate + Hydrogen peroxide (R00481, EC 1.4.3.16). Catalysed by L-aspartate oxidase: nadB (ebA5461).
2) Iminoaspartate <=> Quinolinate. Quinolinate + 2 H2O + Orthophosphate <=> Iminoaspartate + Glycerone phosphate (R04292, EC 2.5.1.72). Catalysed by quinolinate synthase: nadA (ebA4125).
3) Quinolinate <=> Nicotinate D-ribonucleotide. Nicotinate D-ribonucleotide + Diphosphate + CO2 <=> Quinolinate + 5-Phospho-alpha-D-ribose 1-diphosphate (R03348, EC 2.4.2.19). Catalysed by nicotinate-nucleotide pyrophosphorylase (carboxylating): nadC (ebA4956).
4) Nicotinate D-ribonucleotide <=> Deamino-NAD+. ATP + Nicotinate D-ribonucleotide <=> Diphosphate + Deamino-NAD+ (R03005, EC 2.7.7.18). Catalysed by nicotinate-nucleotide adenylyltransferase: nadD (ebA3972).
5) Deamino-NAD+ <=> NAD+. ATP + Deamino-NAD+ + L-Glutamine + H2O <=> AMP + Diphosphate + NAD+ + L-Glutamate (R00257, EC 6.3.5.1). Catalysed by NAD+ synthase (glutamine-hydrolysing): nadE (ebA7049).

Pentose phosphate pathway, non-oxidative phase, fructose-6P => ribose-5P (module M00007, complete in this genome)
1) D-Fructose 6-phosphate + D-Glyceraldehyde 3-phosphate <=> D-Erythrose 4-phosphate + D-Xylulose 5-phosphate (R01067, EC 2.2.1.1). Catalysed by transketolase: tktA (ebA1101).
2) D-Erythrose 4-phosphate + D-Fructose 6-phosphate <=> Sedoheptulose 7-phosphate + D-Glyceraldehyde 3-phosphate. Sedoheptulose 7-phosphate + D-Glyceraldehyde 3-phosphate <=> D-Erythrose 4-phosphate + D-Fructose 6-phosphate (R08575, EC 2.2.1.2). Catalysed by transaldolase: talA (ebA4676).
3) Sedoheptulose 7-phosphate + D-Glyceraldehyde 3-phosphate <=> D-Ribose 5-phosphate + D-Xylulose 5-phosphate (R01641, EC 2.2.1.1). Catalysed by transketolase: tktA.
4) D-Xylulose 5-phosphate <=> D-Ribulose 5-phosphate. D-Ribulose 5-phosphate <=> D-Xylulose 5-phosphate (R01529, EC 5.1.3.1). Catalysed by ribulose-phosphate 3-epimerase: rpe (ebA4173).
5) D-Ribulose 5-phosphate <=> D-Ribose 5-phosphate. D-Ribose 5-phosphate <=> D-Ribulose 5-phosphate (R01056, EC 5.3.1.6). Catalysed by ribose 5-phosphate isomerase A: rpiA (ebA1080).

Coenzyme A biosynthesis, pantothenate => CoA (module M00120, complete in this genome)
1) Pantothenate <=> D-4'-Phosphopantothenate. ATP + Pantothenate <=> ADP + D-4'-Phosphopantothenate (R03018, EC 2.7.1.33). Catalysed by type III pantothenate kinase: ebA4111.
2) D-4'-Phosphopantothenate <=> (R)-4'-Phosphopantothenoyl-L-cysteine. CTP + D-4'-Phosphopantothenate + L-Cysteine <=> CMP + Diphosphate + (R)-4'-Phosphopantothenoyl-L-cysteine (R04231, EC 6.3.2.5). Catalysed by phosphopantothenoylcysteine decarboxylase / phosphopantothenate---cysteine ligase: dfp (ebA838).
3) (R)-4'-Phosphopantothenoyl-L-cysteine <=> Pantetheine 4'-phosphate. (R)-4'-Phosphopantothenoyl-L-cysteine <=> Pantetheine 4'-phosphate + CO2 (R03269, EC 4.1.1.36). Catalysed by phosphopantothenoylcysteine decarboxylase / phosphopantothenate---cysteine ligase: dfp.
4) Pantetheine 4'-phosphate <=> Dephospho-CoA. ATP + Pantetheine 4'-phosphate <=> Diphosphate + Dephospho-CoA (R03035, EC 2.7.7.3). Catalysed by pantetheine-phosphate adenylyltransferase: coaD (ebA1397).
5) Dephospho-CoA <=> CoA. ATP + Dephospho-CoA <=> ADP + CoA (R00130, EC 2.7.1.24). Catalysed by dephospho-CoA kinase: coaE (ebA4105).

Biotin biosynthesis, pimeloyl-ACP/CoA => biotin (module M00123, complete in this genome)
1) Pimeloyl-[acyl-carrier protein] <=> 8-Amino-7-oxononanoate. Pimeloyl-[acyl-carrier protein] + L-Alanine <=> 8-Amino-7-oxononanoate + Acyl-carrier protein + CO2 (R10124, EC 2.3.1.47). Catalysed by 8-amino-7-oxononanoate synthase: bioF (ebA6018).
2) New starting compound: Pimeloyl-CoA <=> 8-Amino-7-oxononanoate. Pimeloyl-CoA + L-Alanine <=> 8-Amino-7-oxononanoate + CoA + CO2 (R03210, EC 2.3.1.47). Catalysed by 8-amino-7-oxononanoate synthase: bioF.
3) 8-Amino-7-oxononanoate <=> 7,8-Diaminononanoate. S-Adenosyl-L-methionine + 8-Amino-7-oxononanoate <=> S-Adenosyl-4-methylthio-2-oxobutanoate + 7,8-Diaminononanoate (R03231, EC 2.6.1.62). Catalysed by adenosylmethionine---8-amino-7-oxononanoate aminotransferase: bioA (ebA6019).
4) 7,8-Diaminononanoate <=> Dethiobiotin. ATP + 7,8-Diaminononanoate + CO2 <=> ADP + Orthophosphate + Dethiobiotin (R03182, EC 6.3.3.3). Catalysed by dethiobiotin synthetase: bioD (ebA6011).
5) Dethiobiotin <=> Biotin. Dethiobiotin + Sulfur donor + 2 S-Adenosyl-L-methionine + 2 e- + 2 H+ <=> Biotin + 2 L-Methionine + 2 5'-Deoxyadenosine (R01078, EC 2.8.1.6). Catalysed by biotin synthase: bioB (ebA1066).

Denitrification, nitrate => nitrogen (module M00529, complete in this genome)
1) Nitrate <=> Nitrite. Nitrite + Acceptor + H2O <=> Nitrate + Reduced acceptor (R00798, EC 1.7.99.-). Catalysed by nitrate reductase / nitrite oxidoreductase, alpha subunit: narG (ebA6286); nitrate reductase / nitrite oxidoreductase, beta subunit: narH (ebA6285); assimilatory nitrate reductase catalytic subunit: narA (ebA1211); nitrate reductase gamma subunit: narI (ebA6282).
2) Nitrite <=> Nitric oxide. Nitric oxide + H2O + Ferricytochrome c <=> Nitrite + Ferrocytochrome c + H+ (R00783, EC 1.7.2.1). Catalysed by nitrite reductase (NO-forming) / hydroxylamine reductase: nirS (ebA888). Alternatively: Nitric oxide + H2O + Oxidized azurin <=> Nitrite + Reduced azurin + H+ (R00785, EC 1.7.2.1). Catalysed by nitrite reductase (NO-forming) / hydroxylamine reductase: nirS.
3) Nitric oxide <=> Nitrous oxide. 2 Nitric oxide + 2 Ferrocytochrome c + 2 H+ <=> Nitrous oxide + 2 Ferricytochrome c + H2O (R00294, EC 1.7.2.5). Catalysed by nitric oxide reductase subunit C: norC (ebB6); nitric oxide reductase subunit B: norB (ebA179).
4) Nitrous oxide <=> Nitrogen. Nitrogen + 2 Ferricytochrome c + H2O <=> Nitrous oxide + 2 Ferrocytochrome c + 2 H+ (R02804, EC 1.7.2.4). Catalysed by nitrous-oxide reductase: nosZ (ebA6272).

Benzoate degradation, cyclohexanecarboxylic acid =>pimeloyl-CoA (module M00540, complete in this genome)
1) Cyclohexane-1-carboxylate <=> Cyclohexane-1-carbonyl-CoA. Cyclohexane-1-carboxylate + CoA + ATP <=> Cyclohexane-1-carbonyl-CoA + AMP + Diphosphate (R05620, EC 6.2.1.-). Catalysed by cyclohexanecarboxylate-CoA ligase: aliA (ebA1960).
2) Cyclohexane-1-carbonyl-CoA <=> Cyclohex-1-ene-1-carbonyl-CoA. Cyclohexane-1-carbonyl-CoA + Acceptor <=> Cyclohex-1-ene-1-carbonyl-CoA + Reduced acceptor (R05619, EC 1.3.-.-). Catalysed by cyclohexanecarboxyl-CoA dehydrogenase: badJ (ebA1959).
3) Cyclohex-1-ene-1-carbonyl-CoA <=> 2-Hydroxycyclohexane-1-carbonyl-CoA. Cyclohex-1-ene-1-carbonyl-CoA + H2O <=> 2-Hydroxycyclohexane-1-carbonyl-CoA (R05600, EC 4.2.1.-). Catalysed by cyclohex-1-ene-1-carboxyl-CoA hydratase: badK (ebA1961).
4) 2-Hydroxycyclohexane-1-carbonyl-CoA <=> 2-Oxocyclohexane-1-carbonyl-CoA. 2-Hydroxycyclohexane-1-carbonyl-CoA + NAD+ <=> 2-Oxocyclohexane-1-carbonyl-CoA + NADH + H+ (R05582, EC 1.1.1.-). Catalysed by 2-hydroxycyclohexanecarboxyl-CoA dehydrogenase: badH (ebA1956), ebA723.
5) 2-Oxocyclohexane-1-carbonyl-CoA <=> Pimeloyl-CoA. 2-Oxocyclohexane-1-carbonyl-CoA + H2O <=> Pimeloyl-CoA (R05592, EC 3.1.2.-). Catalysed by 2-ketocyclohexanecarboxyl-CoA hydrolase: badI (ebA1954).

Molybdenum cofactor biosynthesis, GTP => molybdenum cofactor (module M00880, complete in this genome)
1) GTP <=> (8S)-3',8-Cyclo-7,8-dihydroguanosine 5'-triphosphate. GTP + S-Adenosyl-L-methionine + Reduced acceptor <=> (8S)-3',8-Cyclo-7,8-dihydroguanosine 5'-triphosphate + 5'-Deoxyadenosine + L-Methionine + Acceptor (R09394, EC 4.1.99.22). Catalysed by GTP 3',8-cyclase: moaA (ebA5430).
2) (8S)-3',8-Cyclo-7,8-dihydroguanosine 5'-triphosphate <=> Precursor Z. (8S)-3',8-Cyclo-7,8-dihydroguanosine 5'-triphosphate + H2O <=> Precursor Z + Diphosphate (R11372, EC 4.6.1.17). Catalysed by cyclic pyranopterin monophosphate synthase: moaC (ebA7189).
3) Precursor Z <=> Molybdopterin. Precursor Z + 2 Thiocarboxy-[sulfur-carrier protein] <=> Molybdopterin + 2 Sulfur-carrier protein (R09395, EC 2.8.1.12). Catalysed by molybdopterin synthase catalytic subunit: moaE (ebA6671).
4) Molybdopterin <=> Adenylated molybdopterin. ATP + Molybdopterin <=> Diphosphate + Adenylated molybdopterin (R09726, EC 2.7.7.75). Catalysed by molybdopterin adenylyltransferase: mog (ebA1027).
5) Adenylated molybdopterin <=> Molybdoenzyme molybdenum cofactor. Adenylated molybdopterin + Molybdate <=> Molybdoenzyme molybdenum cofactor + AMP + H2O (R09735, EC 2.10.1.1). Catalysed by molybdopterin molybdotransferase: moeA (ebA1078), moeA (ebA6673).

Adenine ribonucleotide biosynthesis, IMP => ADP,ATP (module M00049, complete in this genome)
1) IMP <=> N6-(1,2-Dicarboxyethyl)-AMP. GTP + IMP + L-Aspartate <=> GDP + Orthophosphate + N6-(1,2-Dicarboxyethyl)-AMP (R01135, EC 6.3.4.4). Catalysed by adenylosuccinate synthase: purA (ebA1249).
2) N6-(1,2-Dicarboxyethyl)-AMP <=> AMP. N6-(1,2-Dicarboxyethyl)-AMP <=> Fumarate + AMP (R01083, EC 4.3.2.2). Catalysed by adenylosuccinate lyase: purB.
3) AMP <=> ADP. ATP + AMP <=> 2 ADP (R00127, EC 2.7.4.3). Catalysed by adenylate kinase: adk (ebA5087).
4) ADP <=> ATP. ATP + NDP <=> ADP + Nucleoside triphosphate (R00331, EC 2.7.4.6). Catalysed by nucleoside-diphosphate kinase: ndk.

CMP-KDO biosynthesis, ribulose-5P => CMP-KDO (module M00063, complete in this genome)
1) D-Ribulose 5-phosphate <=> D-Arabinose 5-phosphate. D-Arabinose 5-phosphate <=> D-Ribulose 5-phosphate (R01530, EC 5.3.1.13). Catalysed by arabinose-5-phosphate isomerase: ebA1315.
2) D-Arabinose 5-phosphate <=> 3-Deoxy-D-manno-octulosonate 8-phosphate. 3-Deoxy-D-manno-octulosonate 8-phosphate + Orthophosphate <=> Phosphoenolpyruvate + D-Arabinose 5-phosphate + H2O (R03254, EC 2.5.1.55). Catalysed by 2-dehydro-3-deoxyphosphooctonate aldolase (KDO 8-P synthase): kdsA (ebA6160).
3) 3-Deoxy-D-manno-octulosonate 8-phosphate <=> 3-Deoxy-D-manno-octulosonate. 3-Deoxy-D-manno-octulosonate 8-phosphate + H2O <=> 3-Deoxy-D-manno-octulosonate + Orthophosphate (R03350, EC 3.1.3.45). Catalysed by 3-deoxy-D-manno-octulosonate 8-phosphate phosphatase (KDO 8-P phosphatase): ebA1316.
4) 3-Deoxy-D-manno-octulosonate <=> CMP-3-deoxy-D-manno-octulosonate. CTP + 3-Deoxy-D-manno-octulosonate <=> Diphosphate + CMP-3-deoxy-D-manno-octulosonate (R03351, EC 2.7.7.38). Catalysed by 3-deoxy-manno-octulosonate cytidylyltransferase (CMP-KDO synthetase): kdsB (ebA5086).

Histidine degradation, histidine => N-formiminoglutamate => glutamate (module M00045, complete in this genome)
1) L-Histidine <=> Urocanate. L-Histidine <=> Urocanate + Ammonia (R01168, EC 4.3.1.3). Catalysed by histidine ammonia-lyase: hutH (ebA5742).
2) Urocanate <=> 4-Imidazolone-5-propanoate. 4-Imidazolone-5-propanoate <=> Urocanate + H2O (R02914, EC 4.2.1.49). Catalysed by urocanate hydratase: hutU (ebA5741).
3) 4-Imidazolone-5-propanoate <=> N-Formimino-L-glutamate. 4-Imidazolone-5-propanoate + H2O <=> N-Formimino-L-glutamate (R02288, EC 3.5.2.7). Catalysed by imidazolonepropionase: hutI (ebA5740).
4) N-Formimino-L-glutamate <=> N-Formyl-L-glutamate. Reaction R02286. No gene is listed for this step.
5) N-Formyl-L-glutamate <=> L-Glutamate. Reaction R00525. No gene is listed for this step.
  Alternative to steps 4-5: N-Formimino-L-glutamate <=> L-Glutamate. N-Formimino-L-glutamate + H2O <=> L-Glutamate + Formamide (R02285, EC 3.5.3.8). Catalysed by formiminoglutamase: hutG (ebA5739).

Benzoyl-CoA degradation, benzoyl-CoA => 3-hydroxypimeloyl-CoA (module M00541, complete in this genome)
1) Benzoyl-CoA <=> Cyclohexa-1,5-diene-1-carbonyl-CoA. Benzoyl-CoA + Reduced ferredoxin + 2 ATP + 2 H2O <=> Cyclohexa-1,5-diene-1-carbonyl-CoA + Oxidized ferredoxin + 2 Orthophosphate + 2 ADP (R02451, EC 1.3.7.8). Catalysed by benzoyl-CoA reductase subunit C: bcrC (ebA5282), bcrC (ebA748); benzoyl-CoA reductase subunit B: bcrB (ebA5284), bcrB (ebA746); benzoyl-CoA reductase subunit A: bcrA (ebA5287), bcrA (ebA742); benzoyl-CoA reductase subunit D: bcrD (ebA5286), bcrD (ebA744).
2) Cyclohexa-1,5-diene-1-carbonyl-CoA <=> 6-Hydroxycyclohex-1-ene-1-carbonyl-CoA. Cyclohexa-1,5-diene-1-carbonyl-CoA + H2O <=> 6-Hydroxycyclohex-1-ene-1-carbonyl-CoA (R05597, EC 4.2.1.100). Catalysed by cyclohexa-1,5-dienecarbonyl-CoA hydratase: dch (ebA5296).
3) 6-Hydroxycyclohex-1-ene-1-carbonyl-CoA <=> 6-Oxocyclohex-1-ene-1-carbonyl-CoA. 6-Hydroxycyclohex-1-ene-1-carbonyl-CoA + NAD+ <=> 6-Oxocyclohex-1-ene-1-carbonyl-CoA + NADH + H+ (R05581, EC 1.1.1.368). Catalysed by 6-hydroxycyclohex-1-ene-1-carbonyl-CoA dehydrogenase: had (ebA5297).
4) 6-Oxocyclohex-1-ene-1-carbonyl-CoA <=> 3-Hydroxypimeloyl-CoA. 6-Oxocyclohex-1-ene-1-carbonyl-CoA + 2 H2O <=> 3-Hydroxypimeloyl-CoA (R05594, EC 3.7.1.21). Catalysed by 6-oxocyclohex-1-ene-carbonyl-CoA hydrolase: oah (ebA5298).

Glycine cleavage system (module M00621, complete in this genome)
1) Glycine + Lipoylprotein <=> [Protein]-S8-aminomethyldihydrolipoyllysine + CO2 (R03425, EC 1.4.4.2). Catalysed by glycine cleavage system P protein (glycine dehydrogenase): gcvP1 (ebA6124).
2) [Protein]-S8-aminomethyldihydrolipoyllysine + Tetrahydrofolate <=> Dihydrolipoylprotein + 5,10-Methylenetetrahydrofolate + Ammonia (R04125, EC 2.1.2.10). Catalysed by glycine cleavage system T protein (aminomethyltransferase): gcvT (ebA6126).
3) Dihydrolipoylprotein <=> Lipoylprotein. Dihydrolipoylprotein + NAD+ <=> Lipoylprotein + NADH + H+ (R03815, EC 1.8.1.4). Catalysed by dihydrolipoyl dehydrogenase: lpd, ldp.
4) From the substrate of step 2: Glycine + Tetrahydrofolate <=> Ammonia + 5,10-Methylenetetrahydrofolate. Glycine + Tetrahydrofolate + NAD+ <=> 5,10-Methylenetetrahydrofolate + Ammonia + CO2 + NADH + H+ (R01221, EC 1.4.1.27). Catalysed by glycine cleavage system P protein (glycine dehydrogenase): gcvP1; dihydrolipoyl dehydrogenase: lpd, ldp; glycine cleavage system T protein (aminomethyltransferase): gcvT; glycine cleavage system H protein: gcvH (ebB217).

Leucine biosynthesis, 2-oxoisovalerate => 2-oxoisocaproate (module M00432, complete in this genome)
1) 3-Methyl-2-oxobutanoic acid + Acetyl-CoA <=> alpha-Isopropylmalate. alpha-Isopropylmalate + CoA <=> Acetyl-CoA + 3-Methyl-2-oxobutanoic acid + H2O (R01213, EC 2.3.3.13). Catalysed by 2-isopropylmalate synthase: leuA (ebA7154).
2) alpha-Isopropylmalate => (2R,3S)-3-Isopropylmalate. alpha-Isopropylmalate <=> 2-Isopropylmaleate + H2O (R03968, EC 4.2.1.33). Catalysed by 3-isopropylmalate/(R)-2-methylmalate dehydratase large subunit: leuC (ebA4757); 3-isopropylmalate/(R)-2-methylmalate dehydratase small subunit: leuD (ebA4758). Then: (2R,3S)-3-Isopropylmalate <=> 2-Isopropylmaleate + H2O (R04001, EC 4.2.1.33). Catalysed by 3-isopropylmalate/(R)-2-methylmalate dehydratase large subunit: leuC; 3-isopropylmalate/(R)-2-methylmalate dehydratase small subunit: leuD.
